ModelinRefCondition_udpgal_c (bgoli/cbmpy-dev): Tyrosine, Tryptophan, and Phenylalanine Metabolism
Organism: an organism or community that the file does not name
19 reactions.
The model file names no subsystems; reactions are grouped by the subsystem or pathway that their identifiers have in BiGG, VMH, KEGG or MetaCyc, so a group may be only a fragment of its pathway.

1. tyrosine transaminase, EC 2.6.1.1, 2.6.1.5, 2.6.1.57
   2-Oxoglutarate + L-Tyrosine ⇌ 3-(4-Hydroxyphenyl)pyruvate + L-Glutamate  (cytosol)

2. phenylalanine transaminase, EC 2.6.1.1, 2.6.1.5, 2.6.1.57
   2-Oxoglutarate + L-Phenylalanine ⇌ L-Glutamate + Phenylpyruvate  (cytosol)

3. shikimate kinase, EC 2.7.1.71
   ATP + Shikimate → ADP + H+ + Shikimate 5-phosphate  (cytosol)

4. chorismate synthase, EC 4.2.3.5
   5-O-(1-Carboxyvinyl)-3-phosphoshikimate → Phosphate + chorismate  (cytosol)

5. anthranilate synthase, EC 4.1.3.27
   L-Glutamine + chorismate → H+ + L-Glutamate + Pyruvate + Anthranilate  (cytosol)

6. anthranilate phosphoribosyltransferase, EC 2.4.2.18
   5-Phospho-alpha-D-ribose 1-diphosphate + Anthranilate → Diphosphate + N-(5-Phospho-D-ribosyl)anthranilate  (cytosol)

7. phosphoribosylanthranilate isomerase (irreversible), EC 5.3.1.24
   N-(5-Phospho-D-ribosyl)anthranilate → 1-(2-Carboxyphenylamino)-1-deoxy-D-ribulose 5-phosphate  (cytosol)

8. indole-3-glycerol-phosphate synthase, EC 4.1.1.48
   H+ + 1-(2-Carboxyphenylamino)-1-deoxy-D-ribulose 5-phosphate → CO2 + H2O + C'-(3-Indolyl)-glycerol 3-phosphate  (cytosol)

9. Tryptophan synthase (indoleglycerol phosphate), EC 4.1.2.8, 4.2.1.20
   C'-(3-Indolyl)-glycerol 3-phosphate → Glyceraldehyde 3-phosphate + Indole  (cytosol)

10. Tryptophan synthase (indole), EC 4.2.1.122, 4.2.1.20
   Indole + L-Serine ⇌ L-Tryptophan + H2O  (cytosol)

11. tryptophan synthase (indoleglycerol phosphate), EC 4.2.1.20
   L-Serine + C'-(3-Indolyl)-glycerol 3-phosphate → H2O + Glyceraldehyde 3-phosphate + L-Tryptophan  (cytosol)

12. chorismate mutase, EC 5.4.99.5
   chorismate → Prephenate  (cytosol)

13. prephenate dehydratase, EC 4.2.1.51, 4.2.1.91
   H+ + Prephenate → CO2 + H2O + Phenylpyruvate  (cytosol)

14. prephenate dehydrogenase, EC 1.3.1.12
   NAD+ + Prephenate → NADH + 3-(4-Hydroxyphenyl)pyruvate + CO2  (cytosol)

15. amidase, EC 3.5.1.4
   H2O + Indole-3-acetamide → Ammonium + Indole-3-acetate  (cytosol)

16. amidase, EC 3.5.1.11, 3.5.1.4
   H2O + 2-Phenylacetamide → Ammonium + Phenylacetic acid  (cytosol)

17. 3-deoxy-D-arabino-heptulosonate 7-phosphate synthetase, EC 2.5.1.54
   H2O + D-Erythrose 4-phosphate + Phosphoenolpyruvate → Phosphate + 2-Dehydro-3-deoxy-D-arabino-heptonate 7-phosphate  (cytosol)

18. 3-dehydroquinate synthase, EC 4.2.3.4
   2-Dehydro-3-deoxy-D-arabino-heptonate 7-phosphate → Phosphate + 3-Dehydroquinate  (cytosol)

19. 3-dehydroquinate dehydratase, irreversible, EC 4.2.1.10
   3-Dehydroquinate → H2O + 3-Dehydroshikimate  (cytosol)